Monobactam biosynthesis - Yersinia pestis A1122
KEGG pathway ypt00261
Organism: Yersinia pestis A1122 (Prokaryotes > Bacteria > Enterobacteria > Yersinia)
The steps and any description are KEGG's general ones. This genome's genes are matched to them by orthology.
Class: Metabolism > Biosynthesis of other secondary metabolites

[Reactions]
  L-Aspartate => 4-Phospho-L-aspartate. ATP + L-Aspartate <=> ADP + 4-Phospho-L-aspartate (R00480, EC 2.7.2.4). Catalysed by aspartate kinase: A1122_07270; bifunctional aspartokinase / homoserine dehydrogenase 1: thrA (A1122_02785); bifunctional aspartokinase / homoserine dehydrogenase 2: metL (A1122_04565).
  Sulfate => Adenylyl sulfate. ATP + Sulfate <=> Diphosphate + Adenylyl sulfate (R00529, EC 2.7.7.4). Catalysed by sulfate adenylyltransferase subunit 1: cysN (A1122_09105); sulfate adenylyltransferase subunit 2: A1122_09100.
  Pyruvate + L-Aspartate 4-semialdehyde => (2S,4S)-4-Hydroxy-2,3,4,5-tetrahydrodipicolinate. L-Aspartate 4-semialdehyde + Pyruvate <=> (2S,4S)-4-Hydroxy-2,3,4,5-tetrahydrodipicolinate + H2O (R10147, EC 4.3.3.7). Catalysed by 4-hydroxy-tetrahydrodipicolinate synthase: A1122_10655.
  (2S,4S)-4-Hydroxy-2,3,4,5-tetrahydrodipicolinate => 2,3,4,5-Tetrahydrodipicolinate. 2,3,4,5-Tetrahydrodipicolinate + NAD+ + H2O <=> (2S,4S)-4-Hydroxy-2,3,4,5-tetrahydrodipicolinate + NADH + H+ (R04198, EC 1.17.1.8). Catalysed by 4-hydroxy-tetrahydrodipicolinate reductase: A1122_02685.
  (2S,4S)-4-Hydroxy-2,3,4,5-tetrahydrodipicolinate => 2,3,4,5-Tetrahydrodipicolinate. 2,3,4,5-Tetrahydrodipicolinate + NADP+ + H2O <=> (2S,4S)-4-Hydroxy-2,3,4,5-tetrahydrodipicolinate + NADPH + H+ (R04199, EC 1.17.1.8). Catalysed by 4-hydroxy-tetrahydrodipicolinate reductase: A1122_02685.

[Other genes on the map]
  A1122_06080: aspartate-semialdehyde dehydrogenase [K00133; EC 1.2.1.11]
